One subsystem of LPL_RA8 (Devlin-Moyer/macaw), a genome-scale metabolic model of Lactiplantibacillus plantarum WCFS1: 5 reactions and 10 genes.

- 2 ATP + L-glutamine + hydrogencarbonate + H2O → 2 ADP + carbamoyl phosphate + L-glutamate + 2 H+ + phosphate in the system. carbamoyl phosphate synthase;carbamoyl-phosphate synthetase;glutamine-dependent carbamoyl-phosphate synthase;carbamoyl-phosphate synthase (glutamine-hydrolysing);carbamoyl phosphate synthetase (EC 6.3.5.5), encoded by lp_0526 or lp_0527 or lp_1783 or lp_1784 or lp_2700 or lp_2701.
- N-acetyl-L-glutamate 5-semialdehyde + NADP+ + phosphate ⇌ N-acetylglutamyl-phosphate + NADPH + H+ in the system. N-acetylglutamylphosphate reductase;N-acetyl-gamma-glutamyl-phosphate reductase (EC 1.2.1.38), encoded by lp_0528.
- N-acetyl-L-glutamate + ATP ⇌ ADP + N-acetylglutamyl-phosphate in the system. acetylglutamate kinase (EC 2.7.2.8), encoded by lp_0530.
- ATP + L-aspartate + L-citrulline → AMP + L-arginino-succinate + diphosphate + H+ in the system. argininosuccinate synthase;arginosuccinate synthetase (EC 6.3.4.5), encoded by lp_0775.
- L-arginino-succinate ⇌ L-arginine + fumarate in the system. argininosuccinate lyase;argininosuccinase (EC 4.3.2.1), encoded by lp_0776.

Subsystem: L-arginine biosynthesis III (via N-acetyl-L-citrulline)